One subsystem of GCA_000026225.1 (dienerlab/2026_strain_course), a genome-scale metabolic model of an organism or community that the file does not name: 59 reactions and 9 genes.

- H+ + L-Alanine + Pimeloyl-CoA -> CO2 + CoA + 8-Amino-7-oxononanoate in the cytosol. 6-Carboxyhexanoyl-CoA:L-alanine C-carboxyhexanoyltransferase (decarboxylating) (EC 2.3.1.47), encoded by CU928158_2_2220 or CU928158_2_3692.
- H+ + NADH + (2E)-Dodecenoyl-[acp] -> NAD + Dodecanoyl-ACP in the cytosol. Dodecanoyl-[acyl-carrier protein]:malonyl-CoA C-acyltransferase(decarboxylating, oxoacyl- and enoyl-reducing) (EC 1.3.1.9), encoded by CU928158_2_1190 or CU928158_2_1570 or CU928158_2_42.
- (R)-3-Hydroxybutanoyl-[acyl-carrier protein] -> H2O + But-2-enoyl-[acyl-carrier protein] in the cytosol. (3R)-3-Hydroxybutanoyl-[acyl-carrier-protein] hydro-lyase (EC 4.2.1.59), encoded by CU928158_2_1016 or CU928158_2_195.
- H+ + NADH + But-2-enoyl-[acyl-carrier protein] -> NAD + Butyryl-ACP in the cytosol. Butyryl-[acyl-carrier protein]:malonyl-CoA C-acyltransferase(decarboxylating, oxoacyl- and enoyl-reducing) (EC 1.3.1.9), encoded by CU928158_2_1190 or CU928158_2_1570 or CU928158_2_42.
- (R)-3-Hydroxyacyl-[acyl-carrier protein] <-> H2O + But-2-enoyl-[acyl-carrier protein] in the cytosol. 3-hydroxyacyl-[acyl-carrier-protein] dehydratase (n-C4:0) (EC 4.2.1.59), encoded by CU928158_2_1016 or CU928158_2_195.
- D-3-Hydroxyhexanoyl-[acp] <-> H2O + (2E)-Hexenoyl-[acp] in the cytosol. (3R)-3-Hydroxybutanoyl-[acyl-carrier-protein] hydro-lyase (EC 4.2.1.59), encoded by CU928158_2_1016 or CU928158_2_1190 or CU928158_2_195 or CU928158_2_42.
- H+ + NADH + (2E)-Hexenoyl-[acp] -> NAD + Hexanoyl-ACP in the cytosol. Hexanoyl-[acyl-carrier protein]:malonyl-CoA C-acyltransferase(decarboxylating, oxoacyl- and enoyl-reducing) (EC 1.3.1.9), encoded by CU928158_2_1190 or CU928158_2_1570 or CU928158_2_42.
- R-3-hydroxypalmitoyl-acyl-carrierprotein- <-> H2O + (2E)-Hexadecenoyl-[acp] in the cytosol. (3R)-3-Hydroxypalmitoyl-[acyl-carrier-protein] hydro-lyase (EC 4.2.1.59), encoded by CU928158_2_1016 or CU928158_2_1190 or CU928158_2_195 or CU928158_2_42.
- H+ + NADH + (2E)-Hexadecenoyl-[acp] -> NAD + hexadecanoyl-acp in the cytosol. Hexadecanoyl-[acyl-carrier protein]:malonyl-CoA C-acyltransferase(decarboxylating, oxoacyl- and enoyl-reducing) (EC 1.3.1.9), encoded by CU928158_2_1190 or CU928158_2_1570 or CU928158_2_42.
- H+ + NADH + (2E)-Hexadecenoyl-[acp] -> NAD + Palmitoyl-ACP in the cytosol. trans hexadecenoyl-[acp] reductase (EC 1.3.1.9), encoded by CU928158_2_1570.
- (R)-3-Hydroxyoctanoyl-[acyl-carrier protein] -> H2O + (2E)-Octenoyl-[acp] in the cytosol. (3R)-3-Hydroxybutanoyl-[acyl-carrier-protein] hydro-lyase (EC 4.2.1.59), encoded by CU928158_2_1016 or CU928158_2_1190 or CU928158_2_195 or CU928158_2_42.
- H+ + NADH + (2E)-Octenoyl-[acp] -> NAD + Octanoyl-ACP in the cytosol. Octanoyl-[acyl-carrier protein]:malonyl-CoA C-acyltransferase(decarboxylating, oxoacyl- and enoyl-reducing) (EC 1.3.1.9), encoded by CU928158_2_1190 or CU928158_2_1570 or CU928158_2_42.
- HMA <-> H2O + (2E)-Tetradecenoyl-[acp] in the cytosol. (3R)-3-Hydroxypalmitoyl-[acyl-carrier-protein] hydro-lyase (EC 4.2.1.59), encoded by CU928158_2_1016 or CU928158_2_1190 or CU928158_2_195 or CU928158_2_42.
- H+ + NADH + (2E)-Tetradecenoyl-[acp] -> NAD + Myristoyl-ACP in the cytosol. Tetradecanoyl-[acyl-carrier protein]:malonyl-CoA C-acyltransferase(decarboxylating, oxoacyl- and enoyl-reducing) (EC 1.3.1.9), encoded by CU928158_2_1190 or CU928158_2_1570 or CU928158_2_42.
- NADP + R-3-hydroxypalmitoyl-acyl-carrierprotein- <-> H+ + NADPH + 3-oxohexadecanoyl-acp in the cytosol. (3R)-3-Hydroxypalmitoyl-[acyl-carrier-protein]:NADP+ oxidoreductase (EC 1.1.1.100), encoded by CU928158_2_1190 or CU928158_2_1735 or CU928158_2_3295 or CU928158_2_42.
- NADP + D-3-Hydroxyhexanoyl-[acp] <-> H+ + NADPH + 3-Oxohexanoyl-[acp] in the cytosol. (3R)-3-Hydroxyhexanoyl-[acyl-carrier-protein]:NADP+ oxidoreductase (EC 1.1.1.100), encoded by CU928158_2_1190 or CU928158_2_1735 or CU928158_2_3295 or CU928158_2_42.
- H+ + NADPH + 3-oxodecanoyl-acp -> NADP + (R)-3-Hydroxydecanoyl-[acyl-carrier protein] in the cytosol. (3R)-3-Hydroxydecanoyl-[acyl-carrier-protein]:NADP+ oxidoreductase (EC 1.1.1.100), encoded by CU928158_2_1190 or CU928158_2_1735 or CU928158_2_3295 or CU928158_2_42.
- (R)-3-Hydroxydecanoyl-[acyl-carrier protein] <-> H2O + (2E)-Decenoyl-[acp] in the cytosol. (3R)-3-Hydroxybutanoyl-[acyl-carrier-protein] hydro-lyase (EC 4.2.1.59), encoded by CU928158_2_1016 or CU928158_2_1190 or CU928158_2_195 or CU928158_2_42.
- H+ + NADH + (2E)-Decenoyl-[acp] -> NAD + Decanoyl-ACP in the cytosol. Decanoyl-[acyl-carrier protein]:malonyl-CoA C-acyltransferase(decarboxylating, oxoacyl- and enoyl-reducing) (EC 1.3.1.9), encoded by CU928158_2_1190 or CU928158_2_1570 or CU928158_2_42.
- NADP + (R)-3-Hydroxybutanoyl-[acyl-carrier protein] <-> H+ + NADPH + Acetoacetyl-ACP in the cytosol. (3R)-3-Hydroxybutanoyl-[acyl-carrier protein]:NADP+ oxidoreductase (EC 1.1.1.100), encoded by CU928158_2_1190 or CU928158_2_1735 or CU928158_2_3295 or CU928158_2_42.
- NADP + D-3-Hydroxydodecanoyl-[acp] <-> H+ + NADPH + 3-oxododecanoyl-acp in the cytosol. (3R)-3-Hydroxydodecanoyl-[acyl-carrier-protein]:NADP+ oxidoreductase (EC 1.1.1.100), encoded by CU928158_2_1190 or CU928158_2_1735 or CU928158_2_3295 or CU928158_2_42.
- NADP + (R)-3-Hydroxyoctanoyl-[acyl-carrier protein] <-> H+ + NADPH + 3-oxooctanoyl-acp in the cytosol. (3R)-3-Hydroxyoctanoyl-[acyl-carrier-protein]:NADP+ oxidoreductase (EC 1.1.1.100), encoded by CU928158_2_1190 or CU928158_2_1735 or CU928158_2_3295 or CU928158_2_42.
- NADP + HMA <-> H+ + NADPH + 3-oxotetradecanoyl-acp in the cytosol. (3R)-3-Hydroxytetradecanoyl-[acyl-carrier-protein]:NADP+ oxidoreductase (EC 1.1.1.100), encoded by CU928158_2_1190 or CU928158_2_1735 or CU928158_2_3295 or CU928158_2_42.
- H+ + NADPH + 4-methyl-3-oxo-hexanoyl-ACP <-> NADP + 4-methyl-3-hydroxy-hexanoyl-ACP in the cytosol. 4-methyl-3-oxo-hexanoyl-ACP:NADP+ oxidoreductase (EC 1.1.1.100), encoded by CU928158_2_1735 or CU928158_2_3295.
- H+ + NADPH + 6-methyl-3-oxo-octanoyl-ACP <-> NADP + 6-methyl-3-hydroxy-octanoyl-ACP in the cytosol. 6-methyl-3-oxo-octanoyl-ACP:NADP+ oxidoreductase (EC 1.1.1.100), encoded by CU928158_2_1735 or CU928158_2_3295.
- H+ + NADPH + 8-methyl-3-oxo-decanoyl-ACP <-> NADP + 8-methyl-3-hydroxy-decanoyl-ACP in the cytosol. 8-methyl-3-oxo-decanoyl-ACP:NADP+ oxidoreductase (EC 1.1.1.100), encoded by CU928158_2_1735 or CU928158_2_3295.
- H+ + NADPH + 10-methyl-3-oxo-dodecanoyl-ACP <-> NADP + 10-methyl-3-hydroxy-dodecanoyl-ACP in the cytosol. 10-methyl-3-oxo-dodecanoyl-ACP:NADP+ oxidoreductase (EC 1.1.1.100), encoded by CU928158_2_1735 or CU928158_2_3295.
- H+ + NADPH + 12-methyl-3-oxo-tetra-decanoyl-ACP <-> NADP + 12-methyl-3-hydroxy-tetra-decanoyl-ACP in the cytosol. 12-methyl-3-oxo-tetra-decanoyl-ACP:NADP+ oxidoreductase (EC 1.1.1.100), encoded by CU928158_2_1735 or CU928158_2_3295.
- H+ + NADPH + 14-methyl-3-oxo-hexa-decanoyl-ACP <-> NADP + 14-methyl-3-hydroxy-hexa-decanoyl-ACP in the cytosol. 14-methyl-3-oxo-hexa-decanoyl-ACP:NADP+ oxidoreductase (EC 1.1.1.100), encoded by CU928158_2_1735 or CU928158_2_3295.
- H+ + NADPH + 5-methyl-3-oxo-hexanoyl-ACP <-> NADP + 5-methyl-3-hydroxy-hexanoyl-ACP in the cytosol. 5-methyl-3-oxo-hexanoyl-ACP:NADP+ oxidoreductase (EC 1.1.1.100), encoded by CU928158_2_1735 or CU928158_2_3295.
- H+ + NADPH + 7-methyl-3-oxo-octanoyl-ACP <-> NADP + 7-methyl-3-hydroxy-octanoyl-ACP in the cytosol. 7-methyl-3-oxo-octanoyl-ACP:NADP+ oxidoreductase (EC 1.1.1.100), encoded by CU928158_2_1735 or CU928158_2_3295.
- H+ + NADPH + 9-methyl-3-oxo-decanoyl-ACP <-> NADP + 9-methyl-3-hydroxy-decanoyl-ACP in the cytosol. 9-methyl-3-oxo-decanoyl-ACP:NADP+ oxidoreductase (EC 1.1.1.100), encoded by CU928158_2_1735 or CU928158_2_3295.
- H+ + NADPH + 11-methyl-3-oxo-dodecanoyl-ACP <-> NADP + 11-methyl-3-hydroxy-dodecanoyl-ACP in the cytosol. 11-methyl-3-oxo-dodecanoyl-ACP:NADP+ oxidoreductase (EC 1.1.1.100), encoded by CU928158_2_1735 or CU928158_2_3295.
- H+ + NADPH + 13-methyl-3-oxo-tetra-decanoyl-ACP <-> NADP + 13-methyl-3-hydroxy-tetra-decanoyl-ACP in the cytosol. 13-methyl-3-oxo-tetra-decanoyl-ACP:NADP+ oxidoreductase (EC 1.1.1.100), encoded by CU928158_2_1735 or CU928158_2_3295.
- H+ + NADPH + 15-methyl-3-oxo-hexa-decanoyl-ACP <-> NADP + 15-methyl-3-hydroxy-hexa-decanoyl-ACP in the cytosol. 15-methyl-3-oxo-hexa-decanoyl-ACP:NADP+ oxidoreductase (EC 1.1.1.100), encoded by CU928158_2_1735 or CU928158_2_3295.
- H+ + NADPH + 4-methyl-3-oxo-pentanoyl-ACP <-> NADP + 4-methyl-3-hydroxy-pentanoyl-ACP in the cytosol. 4-methyl-3-oxo-pentanoyl-ACP:NADP+ oxidoreductase (EC 1.1.1.100), encoded by CU928158_2_1735 or CU928158_2_3295.
- H+ + NADPH + 6-methyl-3-oxo-heptanoyl-ACP <-> NADP + 6-methyl-3-hydroxy-heptanoyl-ACP in the cytosol. 6-methyl-3-oxo-heptanoyl-ACP:NADP+ oxidoreductase (EC 1.1.1.100), encoded by CU928158_2_1735 or CU928158_2_3295.
- H+ + NADPH + 8-methyl-3-oxo-nonanoyl-ACP <-> NADP + 8-methyl-3-hydroxy-nonanoyl-ACP in the cytosol. 8-methyl-3-oxo-nonanoyl-ACP:NADP+ oxidoreductase (EC 1.1.1.100), encoded by CU928158_2_1735 or CU928158_2_3295.
- H+ + NADPH + 10-methyl-3-oxo-undecanoyl-ACP <-> NADP + 10-methyl-3-hydroxy-undecanoyl-ACP in the cytosol. 10-methyl-3-oxo-undecanoyl-ACP:NADP+ oxidoreductase (EC 1.1.1.100), encoded by CU928158_2_1735 or CU928158_2_3295.
- H+ + NADPH + 12-methyl-3-oxo-tridecanoyl-ACP <-> NADP + 12-methyl-3-hydroxy-tridecanoyl-ACP in the cytosol. 12-methyl-3-oxo-tridecanoyl-ACP:NADP+ oxidoreductase (EC 1.1.1.100), encoded by CU928158_2_1735 or CU928158_2_3295.
- H+ + NADPH + 14-methyl-3-oxo-pentadecanoyl-ACP <-> NADP + 14-methyl-3-hydroxy-pentadecanoyl-ACP in the cytosol. 14-methyl-3-oxo-pentadecanoyl-ACP:NADP+ oxidoreductase (EC 1.1.1.100), encoded by CU928158_2_1735 or CU928158_2_3295.
- H+ + NADPH + 3-Oxooctodecanoyl-ACP <-> NADP + 3-Hydroxyoctodecanoyl-ACP in the cytosol. 3-Hydroxyoctodecanoyl-ACP:NADP+ oxidoreductase (EC 1.1.1.100), encoded by CU928158_2_1735 or CU928158_2_3295.
- H+ + NADH + trans-2,3-Dehydroacyl-[acyl-carrier protein] -> NAD + Acyl-[acyl-carrier protein] in the cytosol. acyl-[acyl-carrier-protein]:NAD+ oxidoreductase (EC 1.3.1.9), encoded by CU928158_2_1570.
- R-3-hydroxypalmitoyl-acyl-carrierprotein- <-> H2O + 2-Hexadecenoyl-[acyl-carrier protein] in the cytosol. (3R)-3-Hydroxypalmitoyl-[acyl-carrier protein] hydro-lyase (EC 4.2.1.59), encoded by CU928158_2_1016 or CU928158_2_195.
- H+ + NADH + (2E)-Octadecenoyl-[acp] -> NAD + Stearoyl-[acyl-carrier protein] in the cytosol. rxn07579 (EC 1.3.1.9), encoded by CU928158_2_1570.
- H+ + NADPH + 3-oxo-cis-dodec-5-enoyl-[acyl-carrier protein] <-> NADP + (R)-3-hydroxy-cis-dodec-5-enoyl-[acyl-carrier protein] in the cytosol. 3-oxoacyl-[acyl-carrier-protein] reductase (n-C12:1) (EC 1.1.1.100), encoded by CU928158_2_1735 or CU928158_2_3295.
- (R)-3-hydroxy-cis-dodec-5-enoyl-[acyl-carrier protein] -> H2O + trans-3-cis-5-dodecenoyl-[acyl-carrier protein] in the cytosol. 3-hydroxyacyl-[acyl-carrier-protein] dehydratase (n-C12:1) (EC 4.2.1.59), encoded by CU928158_2_1016 or CU928158_2_195.
- H+ + NADH + trans-3-cis-5-dodecenoyl-[acyl-carrier protein] <-> NAD + cis-dodec-5-enoyl-[acyl-carrier protein] in the cytosol. enoyl-[acyl-carrier-protein] reductase (NADH) (n-C12:1) (EC 1.3.1.9), encoded by CU928158_2_1570.
- H+ + NADPH + 3-oxo-cis-myristol-7-eoyl-[acyl-carrier protein] <-> NADP + (R)-3-hydroxy-cis-myristol-7-eoyl-[acyl-carrier protein] in the cytosol. 3-oxoacyl-[acyl-carrier-protein] reductase (n-C14:1) (EC 1.1.1.100), encoded by CU928158_2_1735 or CU928158_2_3295.
- (R)-3-hydroxy-cis-myristol-7-eoyl-[acyl-carrier protein] -> H2O + trans-3-cis-7-myristoleoyl-[acyl-carrier protein] in the cytosol. 3-hydroxyacyl-[acyl-carrier-protein] dehydratase (n-C14:1) (EC 4.2.1.59), encoded by CU928158_2_1016 or CU928158_2_195.
- H+ + NADH + trans-3-cis-7-myristoleoyl-[acyl-carrier protein] <-> NAD + Tetradecenoyl-ACP in the cytosol. enoyl-[acyl-carrier-protein] reductase (NADH) (n-C14:1) (EC 1.3.1.9), encoded by CU928158_2_1570.
- H+ + NADPH + 3-oxo-cis-palm-9-eoyl-[acyl-carrier protein] <-> NADP + (R)-3-hydroxy-cis-palm-9-eoyl-[acyl-carrier protein] in the cytosol. 3-oxoacyl-[acyl-carrier-protein] reductase (n-C16:1) (EC 1.1.1.100), encoded by CU928158_2_1735 or CU928158_2_3295.
- (R)-3-hydroxy-cis-palm-9-eoyl-[acyl-carrier protein] -> H2O + trans-3-cis-9-palmitoleoyl-[acyl-carrier protein] in the cytosol. 3-hydroxyacyl-[acyl-carrier-protein] dehydratase (n-C16:1) (EC 4.2.1.59), encoded by CU928158_2_1016 or CU928158_2_195.
- H+ + NADH + trans-3-cis-9-palmitoleoyl-[acyl-carrier protein] <-> NAD + Hexadecenoyl-ACP in the cytosol. enoyl-[acyl-carrier-protein] reductase (NADH) (n-C16:1) (EC 1.3.1.9), encoded by CU928158_2_1570.
- H+ + NADPH + 3-Oxooctadecanoyl-[acyl-carrier protein] <-> NADP + R-3-Hydroxyoctadecanoyl-acyl-carrierprotein- in the cytosol. 3-oxoacyl-[acyl-carrier-protein] reductase (n-C18:0) (EC 1.1.1.100), encoded by CU928158_2_1735 or CU928158_2_3295.
- R-3-Hydroxyoctadecanoyl-acyl-carrierprotein- -> H2O + trans-octadec-2-enoyl-[acyl-carrier protein] in the cytosol. 3-hydroxyacyl-[acyl-carrier-protein] dehydratase (n-C18:0) (EC 4.2.1.59), encoded by CU928158_2_1016 or CU928158_2_195.
- H+ + NADPH + 3-oxo-cis-vacc-11-enoyl-[acyl-carrier protein] <-> NADP + (R)-3-hydroxy-cis-vacc-11-enoyl-[acyl-carrier protein] in the cytosol. 3-oxoacyl-[acyl-carrier-protein] reductase (n-C18:1) (EC 1.1.1.100), encoded by CU928158_2_1735 or CU928158_2_3295.
- (R)-3-hydroxy-cis-vacc-11-enoyl-[acyl-carrier protein] -> H2O + trans-3-cis-11-vacceoyl-[acyl-carrier protein] in the cytosol. 3-hydroxyacyl-[acyl-carrier-protein] dehydratase (n-C18:1) (EC 4.2.1.59), encoded by CU928158_2_1016 or CU928158_2_195.
- H+ + NADH + trans-3-cis-11-vacceoyl-[acyl-carrier protein] <-> NAD + Octadecenoyl-ACP in the cytosol. enoyl-[acyl-carrier-protein] reductase (NADH) (n-C18:1) (EC 1.3.1.9), encoded by CU928158_2_1570.

Genes: CU928158_2_2220, CU928158_2_3692, CU928158_2_1190, CU928158_2_1570, CU928158_2_42, CU928158_2_1016, CU928158_2_195, CU928158_2_1735, CU928158_2_3295

Subsystem: 8-amino-7-oxononanoate biosynthesis IV